One subsystem of AGORA2 Streptococcus agalactiae GB00893, a genome-scale metabolic model of Streptococcus agalactiae GB00893, version 2.01: 70 reactions and 50 genes.

1. 2,3-Cyclic UMP 3-nucleotidohydrolase, EC 3.1.4.16
   2,3-cyclic UMP(1-) + H2O -> 3-UMP(2-) + H+  (cytosol)
   Genes: SAG0348_RS112525 or WP_000033928.1

2. 2,3-Cyclic CMP 3-nucleotidohydrolase, EC 3.1.4.16
   2,3-Cyclic CMP + H2O -> 3-cmp + H+  (cytosol)
   Genes: SAG0348_RS112525 or WP_000033928.1

3. 2,3-Cyclic AMP 3-nucleotidohydrolase, EC 3.1.4.16
   2,3-Cyclic AMP + H2O -> 3-AMP(2-) + H+  (cytosol)
   Genes: SAG0348_RS112525 or WP_000033928.1

4. 2,3-Cyclic GMP 3-nucleotidohydrolase, EC 3.1.4.16
   2,3-Cyclic GMP + H2O -> 3-GMP + H+  (cytosol)
   Genes: WP_000033928.1 or SAG0348_RS112525

5. Adenylate Kinase, EC 2.7.4.3
   AMP + ATP <-> 2 ADP  (cytosol)
   Genes: 1154939.3.1279_17.peg

6. Adentylate Kinase (GTP), EC 2.7.4.10, 2.7.4.4
   AMP + GTP <-> ADP + GDP  (cytosol)
   Genes: 1154939.3.1279_17.peg

7. Adenylate Cyclase, EC 4.6.1.1
   ATP -> 3,5-cyclic AMP(1-) + Diphosphate  (cytosol)
   Genes: (SAG0348_RS111615 or WP_000149079.1) or (WP_000149079.1 or SAG0348_RS111615)

8. ADPribose Diphosphatase, EC 3.6.1.13
   ADPribose + H2O -> AMP + 2 H+ + alpha-D-Ribose 5-phosphate  (cytosol)
   Genes: QOR44_RS07540 [WP_000344991.1] or SAG0348_RS120465

9. 3, 5-Bisphosphate Nucleotidase, EC 3.1.3.7, 3.1.3.97
   H2O + adenosine 3,5-bismonophosphate(4-) -> AMP + phosphate  (cytosol)

10. ATPcytidine 5-Phosphotransferase, EC 2.7.1.213, 2.7.1.48
   ATP + Cytidine -> ADP + CMP + H+  (cytosol)
   Genes: SAG0348_RS116410 or udk [WP_001227823.1]

11. cytidine kinase (GTP), EC 2.7.1.213, 2.7.1.48
   Cytidine + GTP -> CMP + GDP + H+  (cytosol)
   Genes: SAG0348_RS116410 or udk [WP_001227823.1]

12. Cytidylate Kinase (CMP), EC 2.7.4.14, 2.7.4.25
   ATP + CMP <-> ADP + CDP  (cytosol)
   Genes: cmk [WP_001084720.1] or SAG0348_RS117980

13. adenylate kinase (CTP)
   AMP + CTP <-> ADP + CDP  (cytosol)
   Genes: 1154939.3.1279_17.peg

14. Nucleoside-Diphosphate Kinase (ATP:CDP), EC 2.7.4.6
   ATP + CDP <-> ADP + CTP  (cytosol)
   Genes: SAG0348_RS116845 or WP_000438314.1

15. ribonucleoside-triphosphate reductase (CTP), EC 1.17.4.2
   CTP + Reduced thioredoxin -> dCTP + H2O + Oxidized thioredoxin  (cytosol)
   Genes: SAG0348_RS115155

16. adenylate kinase (dCTP)
   AMP + dCTP <-> ADP + dCDP  (cytosol)
   Genes: 1154939.3.1279_17.peg

17. Cytidylate Kinase (dCMP), EC 2.7.4.13, 2.7.4.14, 2.7.4.25
   ATP + dCMP <-> ADP + dCDP  (cytosol)
   Genes: SAG0348_RS117980 or cmk [WP_001084720.1]

18. Nucleoside-Diphosphate Kinase (ATP:dCDP), EC 2.7.4.6
   ATP + dCDP <-> ADP + dCTP  (cytosol)
   Genes: SAG0348_RS116845 or WP_000438314.1

19. Ribonucleoside-Diphosphate Reductase (CDP), EC 1.17.4.1
   CDP + Reduced thioredoxin -> dCDP + H2O + Oxidized thioredoxin  (cytosol)
   Genes: (SAG0348_RS117460 or SAG0348_RS112520) and (SAG0348_RS117455 or SAG0348_RS116375) and (SAG0348_RS116370 or SAG0348_RS117465)

20. Deoxyuridine Kinase (ATP:Deoxyuridine), EC 2.7.1.145, 2.7.1.21
   ATP + Deoxyuridine -> ADP + dUMP + H+  (cytosol)
   Genes: QOR44_RS05390 [WP_000068109.1] or SAG0348_RS111700

21. Thymidylate Synthase, EC 2.1.1.45
   dUMP + 5,10-Methylenetetrahydrofolate -> 7,8-Dihydrofolate + dTMP  (cytosol)
   Genes: 1154939.3.557_20.peg

22. DTMP Kinase, EC 2.7.4.12, 2.7.4.13, 2.7.4.9
   ATP + dTMP -> ADP + dTDP  (cytosol)
   Genes: WP_000715592.1 or SAG0348_RS120610

23. adenylate kinase (dTTP)
   AMP + dTTP <-> ADP + dTDP  (cytosol)
   Genes: 1154939.3.1279_17.peg

24. Nucleoside-Diphosphate Kinase (ATP:dTDP), EC 2.7.4.6
   ATP + dTDP <-> ADP + dTTP  (cytosol)
   Genes: SAG0348_RS116845 or WP_000438314.1

25. ATP:dUMP Phosphotransferase, EC 3.2.1.18
   ATP + dUMP <-> ADP + dUDP  (cytosol)
   Genes: SAG0348_RS118620 or gmk [WP_000003861.1]

26. adenylate kinase (dUTP)
   AMP + dUTP <-> ADP + dUDP  (cytosol)
   Genes: 1154939.3.1279_17.peg

27. Nucleoside-Diphosphate Kinase (ATP:dUDP), EC 2.7.4.6
   ATP + dUDP <-> ADP + dUTP  (cytosol)
   Genes: SAG0348_RS116845 or WP_000438314.1

28. Deoxyuridine Phosphorylase, EC 2.4.2.1, 2.4.2.2, 2.4.2.3, 2.4.2.4
   Deoxyuridine + phosphate <-> 2-Deoxy-D-ribose 1-phosphate + uracil  (cytosol)
   Genes: (SAG0348_RS111185 or SAG0348_RS111195) or (WP_000022114.1 or WP_000173383.1)

29. Nucleoside-Diphosphate Kinase (ATP:GDP), EC 2.7.4.6
   ATP + GDP <-> ADP + GTP  (cytosol)
   Genes: SAG0348_RS116845 or WP_000438314.1

30. Nucleoside-Diphosphate Kinase (ATP:DIDP), EC 2.7.4.6
   ATP + dIDP <-> ADP + dITP(4-)  (cytosol)
   Genes: WP_000438314.1

31. Nucleoside-Diphosphate Kinase (ATP:UDP), EC 2.7.4.6
   ATP + UDP <-> ADP + UTP  (cytosol)
   Genes: 1154939.3.871_16.peg

32. CTP Synthase (NH3), EC 6.3.4.2
   ATP + Ammonium + UTP -> ADP + CTP + 2 H+ + phosphate  (cytosol)
   Genes: SAG0348_RS111135 or (WP_000514048.1 or SAG0348_RS120155)

33. UTPcytidine 5-phosphotransferase, EC 2.7.1.48
   Cytidine + UTP -> CMP + H+ + UDP  (cytosol)
   Genes: SAG0348_RS116410 or udk [WP_001227823.1]

34. ribonucleoside-triphosphate reductase (UTP), EC 1.17.4.2
   Reduced thioredoxin + UTP -> dUTP + H2O + Oxidized thioredoxin  (cytosol)
   Genes: SAG0348_RS115155

35. Uridine triphosphate:AMP phosphotransferase, EC 2.7.4.10
   AMP + UTP <-> ADP + UDP  (cytosol)
   Genes: 1154939.3.1279_17.peg

36. ATP:nucleoside-phosphate phosphotransferase
   ATP + Nucleoside phosphate <-> ADP + Nucleoside diphosphate  (cytosol)
   Genes: SAG0348_RS118620 or gmk [WP_000003861.1]

37. 5-Nucleotidase (AMP), EC 3.1.3.5
   AMP + H2O -> Adenosine + phosphate  (cytosol)
   Genes: SAG0348_RS118250

38. Adenosine Kinase, EC 2.7.1.20, 2.7.1.74
   Adenosine + ATP -> ADP + AMP + H+  (cytosol)
   Genes: coaE [WP_000930246.1] or SAG0348_RS119575

39. Purine-Nucleoside Phosphorylase (Adenosine), EC 2.4.2.1
   Adenosine + phosphate <-> Adenine + alpha-D-Ribose 1-phosphate  (cytosol)
   Genes: (SAG0348_RS111195 or SAG0348_RS111185) or (WP_000022114.1 or WP_000173383.1)

40. Purine-Nucleoside Phosphorylase (Xanthosine), EC 2.4.2.-, 2.4.2.1
   phosphate + xanthosine <-> alpha-D-Ribose 1-phosphate + Xanthine  (cytosol)
   Genes: (SAG0348_RS111185 or SAG0348_RS111195) or (WP_000022114.1 or WP_000173383.1)

41. Ribonucleoside-Diphosphate Reductase (ADP), EC 1.17.4.1
   ADP + Reduced thioredoxin -> dADP + H2O + Oxidized thioredoxin  (cytosol)
   Genes: (SAG0348_RS117455 or SAG0348_RS116375) and (SAG0348_RS112520 or SAG0348_RS117460) and (SAG0348_RS116370 or SAG0348_RS117465)

42. adenylate kinase (dATP)
   AMP + dATP <-> ADP + dADP  (cytosol)
   Genes: 1154939.3.1279_17.peg

43. guanylate kinase (GMPdATP), EC 2.7.4.8
   dATP + GMP <-> dADP + GDP  (cytosol)
   Genes: SAG0348_RS118620 or gmk [WP_000003861.1]

44. Nucleoside-Diphosphate Kinase (ATP:dADP), EC 2.7.4.6
   ATP + dADP <-> ADP + dATP  (cytosol)
   Genes: SAG0348_RS116845 or WP_000438314.1

45. ATP:AMP Phosphotransferase Ec:2.7.4.11
   ATP + dAMP(2-) <-> ADP + dADP  (cytosol)
   Genes: SAG0348_RS114910 or WP_001050421.1

46. Ribonucleoside-Diphosphate Reductase (GDP), EC 1.17.4.1
   GDP + Reduced thioredoxin -> dGDP + H2O + Oxidized thioredoxin  (cytosol)
   Genes: (SAG0348_RS112520 or SAG0348_RS117460) and (SAG0348_RS117455 or SAG0348_RS116375) and (SAG0348_RS116370 or SAG0348_RS117465)

47. adenylate kinase (dGTP)
   AMP + dGTP <-> ADP + dGDP  (cytosol)
   Genes: 1154939.3.1279_17.peg

48. Deoxyguanylate Kinase (dGMP:ATP), EC 2.7.4.12, 2.7.4.13, 2.7.4.8
   ATP + dGMP <-> ADP + dGDP  (cytosol)
   Genes: (SAG0348_RS118620 or gmk [WP_000003861.1]) or (gmk [WP_000003861.1] or SAG0348_RS118620)

49. Nucleoside-Diphosphate Kinase (ATP:dGDP), EC 2.7.4.6
   ATP + dGDP <-> ADP + dGTP  (cytosol)
   Genes: SAG0348_RS116845 or WP_000438314.1

50. Nucleoside triphosphate tripolyhydrolase, EC 3.1.5.1
   dGTP + H2O -> Deoxyguanosine + triphosphate(5-)  (cytosol)
   Genes: SAG0348_RS114365

51. ATP:Deoxyguanosine 5-Phosphotransferase, EC 2.7.1.113
   ATP + Deoxyguanosine -> ADP + dGMP + H+  (cytosol)
   Genes: (SAG0348_RS112790 and (WP_000909523.1 or SAG0348_RS112790)) or SAG0348_RS112790

52. 5-Nucleotidase (dGMP), EC 3.1.3.5, 3.1.3.89
   dGMP + H2O -> Deoxyguanosine + phosphate  (cytosol)
   Genes: SAG0348_RS118250

53. adenylate kinase (Inorganic triphosphate), EC 2.7.4.3
   AMP + triphosphate(5-) <-> ADP + Diphosphate  (cytosol)
   Genes: WP_001050421.1 or SAG0348_RS114910

54. Ribonucleoside-Diphosphate Reductase (UDP), EC 1.17.4.1
   Reduced thioredoxin + UDP -> dUDP + H2O + Oxidized thioredoxin  (cytosol)
   Genes: (SAG0348_RS112520 or SAG0348_RS117460) and (SAG0348_RS117455 or SAG0348_RS116375) and (SAG0348_RS117465 or SAG0348_RS116370)

55. ribonucleoside-triphosphate reductase (ATP), EC 1.17.4.2
   ATP + Reduced thioredoxin -> dATP + H2O + Oxidized thioredoxin  (cytosol)
   Genes: SAG0348_RS115155

56. ribonucleoside-triphosphate reductase (GTP), EC 1.17.4.2
   GTP + Reduced thioredoxin -> dGTP + H2O + Oxidized thioredoxin  (cytosol)
   Genes: SAG0348_RS115155

57. Thymidine Kinase (ATP:Thymidine), EC 2.7.1.145, 2.7.1.21
   ATP + Thymidine -> ADP + dTMP + H+  (cytosol)
   Genes: SAG0348_RS111700 or QOR44_RS05390 [WP_000068109.1]

58. UMP Kinase, EC 2.7.4.14, 2.7.4.22, 2.7.4.4
   ATP + UMP <-> ADP + UDP  (cytosol)
   Genes: (SAG0348_RS114910 or WP_001050421.1) or (SAG0348_RS118620 or gmk [WP_000003861.1])

59. Adenylosuccinate Synthase, EC 6.3.4.4
   L-aspartate + GTP + IMP -> N6-(1,2-Dicarboxyethyl)-AMP + GDP + 2 H+ + phosphate  (cytosol)
   Genes: 1154939.3.1697.peg

60. ITPcytidine 5-phosphotransferase, EC 2.7.4.14
   Cytidine + ITP(3-) -> CMP + H+ + IDP(3-)  (cytosol)
   Genes: cmk [WP_001084720.1] or SAG0348_RS117980

61. Nucleoside-Diphosphate Kinase (ATP:IDP), EC 2.7.4.6
   ATP + IDP(3-) <-> ADP + ITP(3-)  (cytosol)
   Genes: SAG0348_RS116845 or WP_000438314.1

62. Deoxyadenosine Deaminase, EC 3.5.4.4
   2-deoxyadenosine + H2O + H+ -> Deoxyinosine + Ammonium  (cytosol)
   Genes: SAG0348_RS114485 or WP_000189639.1

63. Deoxyadenosine Kinase, EC 2.7.1.145, 2.7.1.74, 2.7.1.76
   ATP + 2-deoxyadenosine -> ADP + dAMP(2-) + H+  (cytosol)
   Genes: SAG0348_RS112790 and (WP_000909523.1 or SAG0348_RS112790)

64. 5-Nucleotidase (dAMP), EC 3.1.3.5, 3.1.3.89
   dAMP(2-) + H2O -> 2-deoxyadenosine + phosphate  (cytosol)
   Genes: SAG0348_RS118250

65. Guanylate Kinase (GMP:ATP), EC 2.7.4.8
   ATP + GMP <-> ADP + GDP  (cytosol)
   Genes: (SAG0348_RS118620 or gmk [WP_000003861.1]) or (gmk [WP_000003861.1] or SAG0348_RS118620)

66. GMP Reductase, EC 1.7.1.7
   GMP + 2 H+ + NADPH -> IMP + NADP+ + Ammonium  (cytosol)
   Genes: 1154939.3.1954.peg

67. IMP Dehydrogenase, EC 1.1.1.205
   H2O + IMP + NAD+ -> H+ + NADH + Xanthosine 5-phosphate  (cytosol)
   Genes: 1154939.3.1626_19.peg or 1154939.3.1845_19.peg

68. GMP Synthase, EC 6.3.5.2
   ATP + L-glutamine + H2O + Xanthosine 5-phosphate -> AMP + L-glutamate + GMP + 2 H+ + Diphosphate  (cytosol)
   Genes: 1154939.3.1126_17.peg

69. 5-Nucleotidase (GMP), EC 3.1.3.5
   GMP + H2O -> Guanosine + phosphate  (cytosol)
   Genes: SAG0348_RS118250

70. 5-Nucleotidase (XMP), EC 3.1.3.5
   H2O + Xanthosine 5-phosphate -> phosphate + xanthosine  (cytosol)
   Genes: SAG0348_RS118250

Subsystem: Nucleotide interconversion